Path2Models BMID000000141884: Peptidoglycan biosynthesis
Organism: Mycobacterium paratuberculosis (strain ATCC BAA-968 / K-10)
15 reactions and 11 genes.
The model assigns no subsystems; reactions are grouped by the KEGG pathway of their KEGG reaction, so a group may be only a fragment of its pathway. Arrows are two-way because the pipeline did not curate directions.

reaction | equation | compartment | EC | gene rule | PMID
MNXR5251_i: UDP-N-acetylmuramoyl-L-alanyl-D-glutamyl-meso-2,6-diaminoheptanedioate:D-alanyl-D-alanine ligase(ADP-forming) | H(+) + UDP-N-acetylmuramoyl-L-alanyl-D-glutamyl-6-carboxy-L-lysyl-D-alanyl-D-alanine + ADP + phosphate <-> UDP-N-acetylmuramoyl-L-alanyl-D-gamma-glutamyl-meso-2,6-diaminoheptanedioate(4-) + ATP + D-alanyl-D-alanine | intracellular | 6.3.2.10, 6.3.2.15 | MAP1901c | -
MNXR614_i: D-alanine:D-alanine ligase (ADP-forming) | H(+) + D-alanyl-D-alanine + ADP + phosphate <-> 2 D-alanine zwitterion + ATP | intracellular | 6.3.2.4 | MAP3019c | -
MNXR56012_i: UDP-N-acetylmuramoyl-L-alanyl-D-glutamyl-L-lysine:alanyl-D-alanine ligase (ADP-forming) | H(+) + ADP + UDP-N-acetyl-alpha-D-muramoyl-L-alanyl-gamma-D-glutamyl-L-lysyl-D-alanyl-D-alanine + phosphate <-> ATP + D-alanyl-D-alanine + UDP-N-acetylmuramoyl-L-alanyl-D-gamma-glutamyl-L-lysine(3-) | intracellular | 6.3.2.10 | MAP1901c | -
MNXR5186_i: UDP-N-acetylmuramoyl-L-alanyl-D-glutamate:(L)-meso-2,6-diaminoheptanedioate gamma-ligase (ADP-forming) | H(+) + UDP-N-acetylmuramoyl-L-alanyl-D-gamma-glutamyl-meso-2,6-diaminoheptanedioate(4-) + ADP + phosphate <-> ATP + meso-2,6-diaminopimelic acid dizwitterion + UDP-N-acetylmuramoyl-L-alanyl-D-glutamate(4-) | intracellular | 6.3.2.13 | MAP1902c | -
MNXR5205_i: UDP-N-acetylmuramoyl-L-alanine:D-glutamate ligase(ADP-forming) | H(+) + ADP + phosphate + UDP-N-acetylmuramoyl-L-alanyl-D-glutamate(4-) <-> UDP-N-acetylmuramoyl-L-alaninate(3-) + ATP + D-glutamate | intracellular | 6.3.2.9 | MAP1899c | -
MNXR55986_i: UDP-N-acetylmuramate:L-alanine ligase (ADP-forming) | H(+) + UDP-N-acetylmuramoyl-L-alaninate(3-) + ADP + phosphate <-> ATP + L-alanine zwitterion + UDP-N-acetyl-alpha-D-muramate | intracellular | 6.3.2.8 | MAP1896c | -
MNXR56251_i: UDP-N-acetylmuramate:NADP+ oxidoreductase | H(+) + NADH(2-) + UDP-N-acetyl-3-O-(1-carboxylatovinyl)-alpha-D-glucosamine <-> UDP-N-acetyl-alpha-D-muramate + NAD(+) | intracellular | 1.1.1.158 | MAP3975 | -
MNXR55988_i: UDP-N-acetylmuramate:NADP+ oxidoreductase | H(+) + UDP-N-acetyl-3-O-(1-carboxylatovinyl)-alpha-D-glucosamine + NADPH <-> NADP(+) + UDP-N-acetyl-alpha-D-muramate | intracellular | 1.1.1.158 | MAP3975 | -
MNXR56541_i: undecaprenyl-diphosphate phosphohydrolase | H2O + Undecaprenyl diphosphate <-> H(+) + ditrans,octacis-undecaprenyl phosphate + phosphate | intracellular | 3.6.1.27 | MAP1575c | -
MNXR59903_i: UDPMurAc(oyl-L-Ala-D-gamma-Glu-L-Lys-D-Ala-D-Ala):undecaprenyl-phosphate phospho-N-acetylmuramoyl-pentapeptide-transferase | undecaprenyldiphosphonato-N-acetylmuramoyl-L-alanyl-D-gamma-glutamyl-L-lysyl-D-alanyl-D-alanine + UMP(2-) <-> UDP-N-acetyl-alpha-D-muramoyl-L-alanyl-gamma-D-glutamyl-L-lysyl-D-alanyl-D-alanine + ditrans,octacis-undecaprenyl phosphate | intracellular | 2.7.8.13 | MAP1900c | -
MNXR36199_i: UDP-N-acetylmuramoyl-L-alanyl-gamma-D-glutamyl-meso-2,6-diaminopimeloyl-D-alanyl-D-alanine:undecaprenyl-phosphate phospho-N-acetylmuramoyl-pentapeptide-transferase | UDP-N-acetylmuramoyl-L-alanyl-D-glutamyl-6-carboxy-L-lysyl-D-alanyl-D-alanine + ditrans,octacis-undecaprenyl phosphate <-> N-acetylmuramoyl-L-alanyl-D-glutamyl-meso-2,6-diaminopimelyl-D-alanyl-D-alanine-diphosphoundecaprenol + UMP(2-) | intracellular | 2.7.8.13 | MAP1900c | -
MNXR55985_i: UDP-N-acetyl-D-glucosamine:undecaprenyl-diphospho-N-acetylmuramoyl-L-alanyl-gamma-D-glutamyl-meso-2,6-diaminopimeloyl-D-alanyl-D-alanine 4-beta-N-acetylglucosaminlytransferase | H(+) + N-acetylmuramoyl-L-alanyl-D-glutamyl-meso-2,6-diaminopimelyl-D-alanyl-D-alanine-diphosphoundecaprenyl-N-acetylglucosamine + UDP <-> N-acetylmuramoyl-L-alanyl-D-glutamyl-meso-2,6-diaminopimelyl-D-alanyl-D-alanine-diphosphoundecaprenol + UDP-N-acetyl-alpha-D-glucosamine(2-) | intracellular | 2.4.1.227 | MAP1897c | -
MNXR55980_i: Phosphoenolpyruvate:UDP-N-acetyl-D-glucosamine 1-carboxyvinyl-transferase | UDP-N-acetyl-alpha-D-glucosamine(2-) + phosphoenolpyruvate <-> UDP-N-acetyl-3-O-(1-carboxylatovinyl)-alpha-D-glucosamine + phosphate | intracellular | 2.5.1.7 | MAP2447c | -
MNXR55984_i: UDP-N-acetyl-D-glucosamine:N-acetyl-alpha-D-muramyl(oyl-L-Ala-gamma-D-Glu-L-Lys-D-Ala-D-Ala)-diphosphoundecaprenol 4-beta-N-acetylglucosaminlytransferase | H(+) + undecaprenyldiphosphonato-N-acetyl-(N-acetylglucosaminyl)muramoyl-L-alanyl-gamma-D-glutamyl-L-lysyl-D-alanyl-D-alanine + UDP <-> undecaprenyldiphosphonato-N-acetylmuramoyl-L-alanyl-D-gamma-glutamyl-L-lysyl-D-alanyl-D-alanine + UDP-N-acetyl-alpha-D-glucosamine(2-) | intracellular | 2.4.1.227 | MAP1897c | -
MNXR59664_i: [poly-N-acetyl-D-glucosaminyl-(1->4)-(N-acetyl-D-muramoylpentapeptide)]-diphosphoundecaprenol:[N-acetyl-D-glucosaminyl-(1->4)-N-acetyl-D-muramoylpentapeptide]-diphosphoundecaprenol polysaccharidetransferase | [GlcNAc-(1->4)-Mur2Ac(oyl-L-Ala-g-D-Glu-A2pm-D-Ala-D-Ala)]n-diphosphoundecaprenol + Undecaprenyl diphosphate <-> [GlcNAc-(1->4)-Mur2Ac(oyl-L-Ala-g-D-Glu-A2pm-D-Ala-D-Ala)]n-diphosphoundecaprenol + N-acetylmuramoyl-L-alanyl-D-glutamyl-meso-2,6-diaminopimelyl-D-alanyl-D-alanine-diphosphoundecaprenyl-N-acetylglucosamine | intracellular | 2.4.1.129 | MAP0019c | -

Genes: MAP1901c, MAP1902c, MAP1896c, MAP1899c, MAP3019c, MAP2447c, MAP3975, MAP1575c, MAP1897c, MAP1900c, MAP0019c